One subsystem of JX_bin_7_pep (JianfengLiu1/Biohydrogen_GEMs_iMeta), a genome-scale metabolic model of an organism or community that the file does not name: 4 reactions and 3 genes.
The model file names no subsystems; reactions are grouped by the subsystem or pathway that their identifiers have in BiGG, VMH, KEGG or MetaCyc, so a group may be only a fragment of its pathway.

1. GLCAt2
   Alpha D-glucose [extracellular space] + H+ [extracellular space] -> Alpha D-glucose [cytosol] + H+ [cytosol]
   Genes: JX_bin_7_GM000202

2. MALt3r
   H+ [extracellular space] + L-Malate [cytosol] -> H+ [cytosol] + L-Malate [extracellular space]
   Genes: JX_bin_7_GM001142

3. NAt6
   H+ [extracellular space] + Sodium [extracellular space] -> H+ [cytosol] + Sodium [cytosol]
   Genes: JX_bin_7_GM000442

4. D sorbitol transport in via proton symport
   H+ [extracellular space] + D-Sorbitol [extracellular space] -> H+ [cytosol] + D-Sorbitol [cytosol]
   Genes: JX_bin_7_GM000202
   MetaNetX MNXR104291

Genes: JX_bin_7_GM000202, JX_bin_7_GM001142, JX_bin_7_GM000442

Subsystem: Secondary transporters